A KEGG organism pathway
Organism: Sphingopyxis sp. EG6 (Prokaryotes > Bacteria > Alphaproteobacteria > Sphingopyxis)
Derived from the reference map by orthology, which does not show that the pathway is active here.
Only part of this genome's gene assignments is listed here.

Reactions
* L-Tyrosine => L-Tyrosyl-tRNA(Tyr). ATP + L-Tyrosine + tRNA(Tyr) <=> AMP + Diphosphate + L-Tyrosyl-tRNA(Tyr) (R02918, EC 6.1.1.1). Catalysed by tyrosyl-tRNA synthetase: SPYCW_2490.
* L-Alanine => L-Alanyl-tRNA. ATP + L-Alanine + tRNA(Ala) <=> AMP + Diphosphate + L-Alanyl-tRNA (R03038, EC 6.1.1.7). Catalysed by alanyl-tRNA synthetase: alaS (SPYCW_0920).
* L-Arginine => L-Arginyl-tRNA(Arg). ATP + L-Arginine + tRNA(Arg) <=> AMP + Diphosphate + L-Arginyl-tRNA(Arg) (R03646, EC 6.1.1.19). Catalysed by arginyl-tRNA synthetase: argS (SPYCW_1888).
* L-Asparaginyl-tRNA(Asn) => L-Aspartyl-tRNA(Asn). L-Asparaginyl-tRNA(Asn) + L-Glutamate + Orthophosphate + ADP <=> L-Aspartyl-tRNA(Asn) + L-Glutamine + ATP + H2O (R04212, EC 6.3.5.6). Catalysed by aspartyl-tRNA(Asn)/glutamyl-tRNA(Gln) amidotransferase subunit A: gatA (SPYCW_1007); aspartyl-tRNA(Asn)/glutamyl-tRNA(Gln) amidotransferase subunit B: gatB (SPYCW_1008); aspartyl-tRNA(Asn)/glutamyl-tRNA(Gln) amidotransferase subunit C: gatC (SPYCW_1006).
* L-Cysteine => L-Cysteinyl-tRNA(Cys). ATP + L-Cysteine + tRNA(Cys) <=> AMP + Diphosphate + L-Cysteinyl-tRNA(Cys) (R03650, EC 6.1.1.16). Catalysed by cysteinyl-tRNA synthetase: SPYCW_0631.
* Glutaminyl-tRNA => L-Glutamyl-tRNA(Gln). Glutaminyl-tRNA + L-Glutamate + Orthophosphate + ADP <=> L-Glutamyl-tRNA(Gln) + L-Glutamine + ATP + H2O (R03905, EC 6.3.5.7). Catalysed by aspartyl-tRNA(Asn)/glutamyl-tRNA(Gln) amidotransferase subunit A: gatA; aspartyl-tRNA(Asn)/glutamyl-tRNA(Gln) amidotransferase subunit B: gatB; aspartyl-tRNA(Asn)/glutamyl-tRNA(Gln) amidotransferase subunit C: gatC.
* Glycine => Glycyl-tRNA(Gly). ATP + Glycine + tRNA(Gly) <=> AMP + Diphosphate + Glycyl-tRNA(Gly) (R03654, EC 6.1.1.14). Catalysed by glycyl-tRNA synthetase alpha chain: glyQ (SPYCW_1921); glycyl-tRNA synthetase beta chain: SPYCW_1920.
* L-Histidine => L-Histidyl-tRNA(His). ATP + L-Histidine + tRNA(His) <=> AMP + Diphosphate + L-Histidyl-tRNA(His) (R03655, EC 6.1.1.21). Catalysed by histidyl-tRNA synthetase: hisS (SPYCW_0109).
* L-Isoleucine => L-Isoleucyl-tRNA(Ile). ATP + L-Isoleucine + tRNA(Ile) <=> AMP + Diphosphate + L-Isoleucyl-tRNA(Ile) (R03656, EC 6.1.1.5). Catalysed by isoleucyl-tRNA synthetase: ileS (SPYCW_2975).
* L-Leucine => L-Leucyl-tRNA. ATP + L-Leucine + tRNA(Leu) <=> AMP + Diphosphate + L-Leucyl-tRNA (R03657, EC 6.1.1.4). Catalysed by leucyl-tRNA synthetase: leuS (SPYCW_3358).
* L-Lysine => L-Lysyl-tRNA. ATP + L-Lysine + tRNA(Lys) <=> AMP + Diphosphate + L-Lysyl-tRNA (R03658, EC 6.1.1.6). Catalysed by lysyl-tRNA synthetase, class I: lysK (SPYCW_2099).
* L-Methionine => L-Methionyl-tRNA. ATP + L-Methionine + tRNA(Met) <=> AMP + Diphosphate + L-Methionyl-tRNA (R03659, EC 6.1.1.10). Catalysed by methionyl-tRNA synthetase: SPYCW_1379.
* L-Methionyl-tRNA + 10-Formyltetrahydrofolate <=> Tetrahydrofolate + N-Formylmethionyl-tRNA (R03940, EC 2.1.2.9). Catalysed by methionyl-tRNA formyltransferase: SPYCW_1039.
* L-Phenylalanine => L-Phenylalanyl-tRNA(Phe). ATP + L-Phenylalanine + tRNA(Phe) <=> AMP + Diphosphate + L-Phenylalanyl-tRNA(Phe) (R03660, EC 6.1.1.20). Catalysed by phenylalanyl-tRNA synthetase alpha chain: pheS (SPYCW_3298); phenylalanyl-tRNA synthetase beta chain: pheT (SPYCW_3297).
* L-Proline => L-Prolyl-tRNA(Pro). ATP + L-Proline + tRNA(Pro) <=> AMP + Diphosphate + L-Prolyl-tRNA(Pro) (R03661, EC 6.1.1.15). Catalysed by prolyl-tRNA synthetase: SPYCW_1774.
* L-Serine => L-Seryl-tRNA(Ser). ATP + L-Serine + tRNA(Ser) <=> AMP + Diphosphate + L-Seryl-tRNA(Ser) (R03662, EC 6.1.1.11). Catalysed by seryl-tRNA synthetase: serS (SPYCW_1081).
* L-Threonine => L-Threonyl-tRNA(Thr). ATP + L-Threonine + tRNA(Thr) <=> AMP + Diphosphate + L-Threonyl-tRNA(Thr) (R03663, EC 6.1.1.3). Catalysed by threonyl-tRNA synthetase: thrS (SPYCW_0827).
* L-Tryptophan => L-Tryptophanyl-tRNA(Trp). ATP + L-Tryptophan + tRNA(Trp) <=> AMP + Diphosphate + L-Tryptophanyl-tRNA(Trp) (R03664, EC 6.1.1.2). Catalysed by tryptophanyl-tRNA synthetase: SPYCW_0004.
* L-Valine => L-Valyl-tRNA(Val). ATP + L-Valine + tRNA(Val) <=> AMP + Diphosphate + L-Valyl-tRNA(Val) (R03665, EC 6.1.1.9). Catalysed by valyl-tRNA synthetase: SPYCW_1194.
* L-Aspartate => L-Aspartyl-tRNA(Asp). tRNA(Asp) + L-Aspartate + ATP <=> L-Aspartyl-tRNA(Asp) + Diphosphate + AMP (R05577, EC 6.1.1.12). Catalysed by aspartyl-tRNA synthetase: aspS (SPYCW_2141).
* L-Glutamate => L-Glutamyl-tRNA(Glu). tRNA(Glu) + L-Glutamate + ATP <=> L-Glutamyl-tRNA(Glu) + Diphosphate + AMP (R05578, EC 6.1.1.17). Catalysed by glutamyl-tRNA synthetase: SPYCW_1865, gltX (SPYCW_3309).
* L-Serine => L-Seryl-tRNA(Sec). ATP + L-Serine + tRNA(Sec) <=> AMP + Diphosphate + L-Seryl-tRNA(Sec) (R08218, EC 6.1.1.11). Catalysed by seryl-tRNA synthetase: serS.

Other genes on the map
* SPYCW_t042: tRNA-Arg [K14219]
* SPYCW_t039: tRNA Asn [K14220]
* SPYCW_t023: tRNA Asp [K14221]
* SPYCW_t001: tRNA Cys [K14222]
* SPYCW_t011: tRNA His [K14226]
* SPYCW_t002: tRNA Ile [K14227]
* SPYCW_t036: tRNA Phe [K14231]
* SPYCW_t035: tRNA Trp [K14235]
* SPYCW_t013: tRNA Tyr [K14236]

The pathway described above: Aminoacyl-tRNA biosynthesis - Sphingopyxis sp. EG6
KEGG pathway speg00970
Class: Genetic Information Processing > Translation
